A KEGG organism pathway
Organism: Corynebacterium glutamicum R (Prokaryotes > Bacteria > Actinomycetota > Corynebacterium)
Projected from a reference pathway through KEGG orthologs, so not all of it need apply to this organism.

[Reaction sequence 1 (genes listed for only part of it)]
(1) Nitrate <=> Nitrite. Nitrite + Acceptor + H2O <=> Nitrate + Reduced acceptor (R00798, EC 1.7.99.-). Catalysed by nitrate reductase / nitrite oxidoreductase, alpha subunit: cgR_1268; nitrate reductase / nitrite oxidoreductase, beta subunit: cgR_1267; nitrate reductase gamma subunit: cgR_1265.
(2) Nitrite => Nitric oxide. Nitric oxide + H2O + Ferricytochrome c <=> Nitrite + Ferrocytochrome c + H+ (R00783, EC 1.7.2.1). Catalysed by nitrite reductase (NO-forming): cgR_2834. Alternatively: Nitric oxide + H2O + Oxidized azurin <=> Nitrite + Reduced azurin + H+ (R00785, EC 1.7.2.1). Catalysed by nitrite reductase (NO-forming): cgR_2834.
(3) Nitric oxide => Nitrous oxide. Reaction R00294. No gene is listed for this step.
(4) Nitrous oxide => Nitrogen. Reaction R02804. No gene is listed for this step.

[Further reactions]
* Nitrate => Nitrite. Nitrate + Hydroquinone <=> Nitrite + Quinone + H2O (R09497, EC 1.7.5.1). Catalysed by nitrate reductase / nitrite oxidoreductase, alpha subunit: cgR_1268; nitrate reductase / nitrite oxidoreductase, beta subunit: cgR_1267; nitrate reductase gamma subunit: cgR_1265.
* Ammonia => L-Glutamine. ATP + L-Glutamate + Ammonia <=> ADP + Orthophosphate + L-Glutamine (R00253, EC 6.3.1.2). Catalysed by glutamine synthetase: cgR_2106, cgR_2093.
* L-Glutamate <=> Ammonia. L-Glutamate + NAD+ + H2O <=> 2-Oxoglutarate + Ammonia + NADH + H+ (R00243, EC 1.4.1.3). Catalysed by glutamate dehydrogenase (NAD(P)+): cgR_2827.
* L-Glutamate <=> Ammonia. L-Glutamate + NADP+ + H2O <=> 2-Oxoglutarate + Ammonia + NADPH + H+ (R00248, EC 1.4.1.13, 1.4.1.3, 1.4.1.4). Catalysed by glutamate dehydrogenase (NAD(P)+): cgR_2827; glutamate dehydrogenase (NADP+): cgR_1964; glutamate synthase (NADPH) large chain: cgR_0263; glutamate synthase (NADPH) small chain: cgR_0264.
* L-Glutamine => L-Glutamate. 2 L-Glutamate + NADP+ <=> L-Glutamine + 2-Oxoglutarate + NADPH + H+ (R00114, EC 1.4.1.13). Catalysed by glutamate synthase (NADPH) large chain: cgR_0263; glutamate synthase (NADPH) small chain: cgR_0264.
* CO2 => HCO3-. HCO3- + H+ <=> CO2 + H2O (R10092, EC 4.2.1.1). Catalysed by carbonic anhydrase: cgR_2573.
* 2-Nitropropane => Nitrite. Ethylnitronate + Oxygen + Reduced FMN <=> Acetaldehyde + Nitrite + FMN + H2O (R00025, EC 1.13.12.16). Catalysed by nitronate monooxygenase: cgR_1037.

[Other genes on the map]
* cgR_1269: hypothetical protein [K02575]
* cgR_1354: hypothetical protein [K15576]
* cgR_1353: hypothetical protein [K15577]

Name of this pathway: Nitrogen metabolism - Corynebacterium glutamicum R
KEGG pathway cgt00910
Class: Metabolism > Energy metabolism
